AGORA2 Escherichia coli KTE42: genome-scale metabolic model of Escherichia coli KTE42 (version 2.01)
AGORA2 reconstructs the metabolism of human-associated microbes: drafts from KBase/ModelSEED refined with the DEMETER pipeline (Heinken et al. 2023, PMID 36658342).

The model has 3595 reactions, 3118 metabolites and 1373 genes. Metabolites by compartment: cytosol 1992, extracellular space 563, periplasm 563.

Subsystems (reactions, genes):
- Transport, periplasmatic: 1161, 0
- Exchange/demand reaction: 583, 112
- Glycerophospholipid metabolism: 204, 72
- Drug metabolism: 184, 3
- Fatty acid synthesis: 133, 13
- Nucleotide interconversion: 88, 76
- Arginine and proline metabolism: 44, 66
- Cell wall biosynthesis: 39, 39
- Reactions with no subsystem: 38, 17
- Glycolysis/gluconeogenesis: 37, 64
- Xenobiotics metabolism: 36, 40
- Phenylalanine metabolism: 34, 38
- Pyruvate metabolism: 33, 65
- Valine, leucine, and isoleucine metabolism: 32, 38
- Methionine and cysteine metabolism: 31, 40
- Lipopolysaccharide biosynthesis: 31, 34
- Pentose and glucuronate interconversions: 29, 45
- Folate metabolism: 29, 32
- Pentose phosphate pathway: 28, 43
- Ubiquinone and other terpenoid-quinone biosynthesis: 27, 19
- Starch and sucrose metabolism: 27, 31
- Fructose and mannose metabolism: 25, 45
- Citric acid cycle: 24, 36
- Flavonoid, isoflavonoid, and polyphenol metabolism: 23, 20
- Pyrimidine synthesis: 23, 21
- Glycine, serine, alanine, and threonine metabolism: 22, 37
- Glyoxylate and dicarboxylate metabolism: 21, 44
- Lysine metabolism: 21, 22
- Fatty acid oxidation: 21, 21
- Vitamin B12 metabolism: 21, 14
- NAD metabolism: 20, 27
- Terpenoid backbone biosynthesis: 20, 16
- Biotin metabolism: 19, 13
- Tryptophan metabolism: 18, 27
- Aminosugar metabolism: 18, 31
- Peptide metabolism: 18, 10
- Propanoate metabolism: 17, 31
- Purine catabolism: 17, 23
- Pyrimidine catabolism: 16, 18
- Histidine metabolism: 16, 17
- Vitamin B6 metabolism: 15, 26
- Miscellaneous: 15, 29
- Thiamine metabolism: 15, 22
- Vitamin B2 metabolism: 15, 20
- Galactose metabolism: 14, 24
- CoA synthesis: 13, 11
- Sulfur metabolism: 13, 21
- Purine synthesis: 13, 13
- Sphingolipid metabolism: 13, 8
- Glutamate metabolism: 12, 21
- Alanine and aspartate metabolism: 12, 16
- Glutathione metabolism: 11, 24
- Inositol phosphate metabolism: 11, 10
- Butanoate metabolism: 10, 12
- Tyrosine metabolism: 9, 17
- Heme synthesis: 9, 10
- Beta-alanine metabolism: 8, 16
- Urea cycle: 8, 20
- N-glycan degradation: 7, 7
- Nitrogen metabolism: 7, 6
- Ascorbate and aldarate metabolism: 6, 10
- Bile acid metabolism: 6, 2
- Plant polysaccharide degradation: 6, 5
- Nucleotide sugar metabolism: 6, 15
- Others: 6, 8
- Vitamin A metabolism: 6, 13
- Methane metabolism: 5, 6
- O-glycan degradation: 5, 2
- Unassigned: 5, 8
- Aminobenzoate degradation: 4, 5
- Nucleotide salvage pathway: 4, 6
- Phenylpropanoid biosynthesis: 4, 2
- Cholesterol metabolism: 4, 3
- Squalene and cholesterol synthesis: 4, 7
- Geraniol degradation: 4, 8
- Fluorobenzoate degradation: 3, 1
- Benzoate degradation: 3, 2
- Tetrahydrobiopterin metabolism: 3, 2
- Primary amine metabolism: 3, 4
- Fatty acid biosynthesis: 3, 2
- ROS detoxification: 3, 10
- Zeatin biosynthesis: 2, 2
- Toluene degradation: 2, 3
- Atrazine degradation: 2, 2
- Oxidative phosphorylation: 2, 3
- Steroid metabolism: 2, 4
- Biosynthesis of siderophore group nonribosomal peptides: 2, 3
- Diterpenoid biosynthesis: 2, 1
- tRNA Charging: 2, 3
- Bile acid synthesis: 2, 10
- Taurine and hypotaurine metabolism: 2, 9
- Histone phosphorylation: 2, 5
- Limonene and pinene degradation: 2, 2
- Naphthalene degradation: 2, 4
- CoA catabolism: 2, 3
- Selenoamino acid metabolism: 2, 4
- Carbon fixation pathways in prokaryotes: 1, 4
- Glycine, serine and threonine metabolism: 1, 1
- Ether lipid metabolism: 1, 1
- Transport, extracellular: 1, 0
- C5-branched dibasic acid metabolism: 1, 1
- Nicotine degradation: 1, 1
- Heparan sulfate degradation: 1, 2
- Glycosphingolipid metabolism: 1, 2
- Arachidonic acid metabolism: 1, 2
- D-Arginine and D-ornithine metabolism: 1, 2
- Cyanoamino acid metabolism: 1, 2
- Lipoate metabolism: 1, 2
- Carbon fixation in photosynthetic organisms: 1, 1
- Isoquinoline alkaloid biosynthesis: 1, 1